ec3HP (hongzhonglu/Unified_Yeast_GEMs_Database): One carbon pool by folate
Organism: Saccharomyces cerevisiae S288C
36 reactions and 20 genes.
The model file names no subsystems; reactions are grouped by the subsystem or pathway that their identifiers have in BiGG, VMH, KEGG or MetaCyc, so a group may be only a fragment of its pathway.

- 5-formyltetrahydrofolic acid + ATP + 0.000277778 prot_P40099 => 5,10-methenyl-THF + ADP + phosphate in the cytoplasm. 5-formethyltetrahydrofolate cyclo-ligase (No1), encoded by FAU1.
- 5,10-methenyl-THF + H2O + 3.2015e-07 prot_P07245 => 10-formyl-THF + H+ in the cytoplasm. methenyltetrahydrofolate cyclohydrolase (No1), encoded by ADE3.
- 10-formyl-THF + 5-phospho-ribosyl-glycineamide + 3.7037e-05 prot_P04161 => 5'-phosphoribosyl-N-formylglycineamide + H+ + THF in the cytoplasm. glycinamide ribotide transformylase (No1), encoded by ADE8.
- ATP + formate + THF + 4.56871e-05 prot_P07245 => 10-formyl-THF + ADP + phosphate in the cytoplasm. formate-tetrahydrofolate ligase (No1), encoded by ADE3.
- 10-formyl-THF + AICAR => pmet_r_0912 in the cytoplasm. phosphoribosylaminoimidazolecarboxamide formyltransferase (arm), encoded by ADE16 or ADE17.
- 10-formyl-THF + ADP + phosphate + 3.2015e-07 prot_P07245 => ATP + formate + THF in the cytoplasm. formate-tetrahydrofolate ligase (reversible) (No1), encoded by ADE3.
- L-serine + THF + 1.85185e-05 prot_P37291 => 5,10-methylenetetrahydrofolate + H2O + L-glycine in the cytoplasm. glycine hydroxymethyltransferase (No1), encoded by SHM2.
- 5,10-methylenetetrahydrofolate + 2 H+ + NADPH => pmet_r_0080 in the cytoplasm. 5,10-methylenetetrahydrofolate reductase (NADPH) (arm), encoded by MET13 or MET12.
- 5,10-methylenetetrahydrofolate + NAD + 9.64506e-06 prot_Q02046 => 5,10-methenyl-THF + NADH in the cytoplasm. methylenetetrahydrofolate dehydrogenase (NAD) (No1), encoded by MTD1.
- 5,10-methenyl-THF + NADPH + 3.2015e-07 prot_P07245 => 5,10-methylenetetrahydrofolate + NADP(+) in the cytoplasm. methylenetetrahydrofolate dehydrogenase (NADP) (reversible) (No1), encoded by ADE3.
- 5,10-methylenetetrahydrofolate + NADP(+) + 3.2015e-07 prot_P07245 => 5,10-methenyl-THF + NADPH in the cytoplasm. methylenetetrahydrofolate dehydrogenase (NADP) (No1), encoded by ADE3.
- 5,10-methylenetetrahydrofolate + dUMP + 5.78704e-06 prot_P06785 => dihydrofolic acid + dTMP in the cytoplasm. thymidylate synthase (No1), encoded by CDC21.
- dihydrofolic acid + H+ + NADPH + 4.56121e-06 prot_P07807 => NADP(+) + THF in the cytoplasm. dihydrofolate reductase (No1), encoded by DFR1.
- phosphoribosyl-formamido-carboxamide + THF => pmet_r_0912_REV in the cytoplasm. phosphoribosylaminoimidazolecarboxamide formyltransferase (reversible) (arm), encoded by ADE16 or ADE17.
- 5,10-methylenetetrahydrofolate + H2O + L-glycine + 1.75809e-05 prot_P37291 => L-serine + THF in the cytoplasm. glycine hydroxymethyltransferase (reversible) (No1), encoded by SHM2.
- 10-formyl-THF + H+ + 3.2015e-07 prot_P07245 => 5,10-methenyl-THF + H2O in the cytoplasm. methenyltetrahydrofolate cyclohydrolase (reversible) (No1), encoded by ADE3.
- dihydrofolic acid [mitochondrion] + H+ [mitochondrion] + NADPH [mitochondrion] + 4.56121e-06 prot_P07807 [cytoplasm] => NADP(+) [mitochondrion] + THF [mitochondrion]. dihydrofolate reductase (No1), encoded by DFR1.
- 5,10-methylenetetrahydrofolate [mitochondrion] + NADP(+) [mitochondrion] + 3.2015e-07 prot_P09440 [cytoplasm] => 5,10-methenyl-THF [mitochondrion] + NADPH [mitochondrion]. methylenetetrahydrofolate dehydrogenase (NADP) (No1), encoded by MIS1.
- 5,10-methenyl-THF [mitochondrion] + H2O [mitochondrion] + 3.2015e-07 prot_P09440 [cytoplasm] => 10-formyl-THF [mitochondrion] + H+ [mitochondrion]. methenyltetrahydrifikate cyclohydrolase (No1), encoded by MIS1.
- 10-formyl-THF [mitochondrion] + Met-tRNA(Met) [mitochondrion] + 0.00213675 prot_P32785 [cytoplasm] => fMet-tRNA(fMet) [mitochondrion] + H+ [mitochondrion] + THF [mitochondrion]. methionyl-tRNA formyltransferase (No1), encoded by FMT1.
- ATP [mitochondrion] + formate [mitochondrion] + THF [mitochondrion] + 4.56871e-05 prot_P09440 [cytoplasm] => 10-formyl-THF [mitochondrion] + ADP [mitochondrion] + phosphate [mitochondrion]. formate-tetrahydrofolate ligase (No1), encoded by MIS1.
- 10-formyl-THF [mitochondrion] + ADP [mitochondrion] + phosphate [mitochondrion] + 3.2015e-07 prot_P09440 [cytoplasm] => ATP [mitochondrion] + formate [mitochondrion] + THF [mitochondrion]. formate-tetrahydrofolate ligase (reversible) (No1), encoded by MIS1.
- L-glycine [mitochondrion] + NAD [mitochondrion] + THF [mitochondrion] + 1.6898e-07 prot_P39726 [cytoplasm] + 1.6898e-07 prot_P48015 [cytoplasm] + 1.6898e-07 prot_P09624 [cytoplasm] + 1.6898e-07 prot_P49095 [cytoplasm] => 5,10-methylenetetrahydrofolate [mitochondrion] + ammonium [mitochondrion] + CO2 [mitochondrion] + NADH [mitochondrion]. glycine cleavage system (No1), encoded by GCV3 and GCV1 and LPD1 and GCV2.
- 5,10-methylenetetrahydrofolate [mitochondrion] + H2O [mitochondrion] + L-glycine [mitochondrion] + 1.75809e-05 prot_P37292 [cytoplasm] => L-serine [mitochondrion] + THF [mitochondrion]. glycine hydroxymethyltransferase (reversible) (No1), encoded by SHM1.
- L-serine [mitochondrion] + THF [mitochondrion] + 1.85185e-05 prot_P37292 [cytoplasm] => 5,10-methylenetetrahydrofolate [mitochondrion] + H2O [mitochondrion] + L-glycine [mitochondrion]. glycine hydroxymethyltransferase (No1), encoded by SHM1.
- H+ [mitochondrion] + L-glycine [mitochondrion] + lipoamide [mitochondrion] + 4.28009e-07 prot_P39726 [cytoplasm] + 4.28009e-07 prot_P48015 [cytoplasm] + 4.28009e-07 prot_P09624 [cytoplasm] + 4.28009e-07 prot_P49095 [cytoplasm] => CO2 [mitochondrion] + S(8)-aminomethyldihydrolipoamide [mitochondrion]. glycine-cleavage complex (lipoamide) (No1), encoded by GCV3 and GCV1 and LPD1 and GCV2.
- S(8)-aminomethyldihydrolipoamide [mitochondrion] + THF [mitochondrion] + 1.6898e-07 prot_P39726 [cytoplasm] + 1.6898e-07 prot_P48015 [cytoplasm] + 1.6898e-07 prot_P09624 [cytoplasm] + 1.6898e-07 prot_P49095 [cytoplasm] => 5,10-methylenetetrahydrofolate [mitochondrion] + ammonium [mitochondrion] + dihydrolipoamide [mitochondrion]. glycine-cleavage system (lipoamide) (No1), encoded by GCV3 and GCV1 and LPD1 and GCV2.
- dihydrolipoamide + NAD => pmet_r_0505 in the mitochondrion. glycine-cleavage complex (lipoamide) (arm), encoded by (GCV3 and GCV1 and LPD1 and GCV2) or (KGD2 and LPD1 and KGD1).
- H+ [mitochondrion] + L-glycine [mitochondrion] + lipoylprotein [mitochondrion] + 1.6898e-07 prot_P39726 [cytoplasm] + 1.6898e-07 prot_P48015 [cytoplasm] + 1.6898e-07 prot_P09624 [cytoplasm] + 1.6898e-07 prot_P49095 [cytoplasm] => CO2 [mitochondrion] + S(8)-aminomethyldihydrolipoylprotein [mitochondrion]. glycine-cleavage complex (lipoylprotein) (No1), encoded by GCV3 and GCV1 and LPD1 and GCV2.
- S(8)-aminomethyldihydrolipoylprotein [mitochondrion] + THF [mitochondrion] + 1.6898e-07 prot_P39726 [cytoplasm] + 1.6898e-07 prot_P48015 [cytoplasm] + 1.6898e-07 prot_P09624 [cytoplasm] + 1.6898e-07 prot_P49095 [cytoplasm] => 5,10-methylenetetrahydrofolate [mitochondrion] + ammonium [mitochondrion] + dihydrolipoylprotein [mitochondrion]. glycine-cleavage complex (lipoylprotein) (No1), encoded by GCV3 and GCV1 and LPD1 and GCV2.
- dihydrolipoylprotein [mitochondrion] + NAD [mitochondrion] + 1.6898e-07 prot_P39726 [cytoplasm] + 1.6898e-07 prot_P48015 [cytoplasm] + 1.6898e-07 prot_P09624 [cytoplasm] + 1.6898e-07 prot_P49095 [cytoplasm] => H+ [mitochondrion] + lipoylprotein [mitochondrion] + NADH [mitochondrion]. glycine-cleavage complex (lipoylprotein) (No1), encoded by GCV3 and GCV1 and LPD1 and GCV2.
- 10-formyl-THF [mitochondrion] + H+ [mitochondrion] + 3.2015e-07 prot_P09440 [cytoplasm] => 5,10-methenyl-THF [mitochondrion] + H2O [mitochondrion]. methenyltetrahydrifikate cyclohydrolase (reversible) (No1), encoded by MIS1.
- 5,10-methenyl-THF [mitochondrion] + H2O [mitochondrion] + 1.6898e-07 prot_P39726 [cytoplasm] + 1.6898e-07 prot_P48015 [cytoplasm] + 1.6898e-07 prot_P09624 [cytoplasm] + 1.6898e-07 prot_P49095 [cytoplasm] => 5-formyltetrahydrofolic acid [mitochondrion] + H+ [mitochondrion]. tetrahydrofolate aminomethyltransferase (No1), encoded by GCV3 and GCV1 and LPD1 and GCV2.
- 5,10-methenyl-THF [mitochondrion] + NADPH [mitochondrion] + 3.2015e-07 prot_P09440 [cytoplasm] => 5,10-methylenetetrahydrofolate [mitochondrion] + NADP(+) [mitochondrion]. methylenetetrahydrofolate dehydrogenase (NADP) (reversible) (No1), encoded by MIS1.
- phosphoribosyl-formamido-carboxamide => pmet_r_0570 in the cytoplasm. inosine monophosphate cyclohydrolase (arm), encoded by ADE16 or ADE17.
- H2O + IMP => pmet_r_0570_REV in the cytoplasm. inosine monophosphate cyclohydrolase (reversible) (arm), encoded by ADE16 or ADE17.

Genes: MET13, MET12, FAU1, DFR1, ADE3, MIS1, ADE8, GCV3, GCV1, LPD1, GCV2, SHM2, SHM1, KGD2, KGD1, ADE16, ADE17, FMT1, MTD1, CDC21